# Degradation of aromatic compounds - Rhodococcus sp. DK176
KEGG pathway rhde01220
Organism: Rhodococcus sp. DK176
Genes are placed on KEGG's reference pathway by orthology. The organism may not use every step.
Only part of this genome's gene assignments is listed here.
Class: Pathway map

Benzoate degradation, benzoate => catechol / methylbenzoate => methylcatechol (module M00551, complete in this genome)
(1) Benzoate => (1R,6S)-1,6-Dihydroxycyclohexa-2,4-diene-1-carboxylate. Benzoate + NADH + H+ + Oxygen <=> (1R,6S)-1,6-Dihydroxycyclohexa-2,4-diene-1-carboxylate + NAD+ (R05621, EC 1.14.12.10). Catalysed by benzoate/toluate 1,2-dioxygenase subunit beta: benB (PSR88_12020).
(2) (1R,6S)-1,6-Dihydroxycyclohexa-2,4-diene-1-carboxylate => Catechol. Reaction R00813.
(3) New starting compound: Toluate => cis-1,2-Dihydroxy-4-methylcyclohexa-3,5-diene-1-carboxylate. Toluate + Oxygen + NADH + H+ <=> cis-1,2-Dihydroxy-4-methylcyclohexa-3,5-diene-1-carboxylate + NAD+ (R05290, EC 1.14.12.-). Catalysed by benzoate/toluate 1,2-dioxygenase subunit beta: benB.
(4) cis-1,2-Dihydroxy-4-methylcyclohexa-3,5-diene-1-carboxylate => 4-Methylcatechol. Reaction R05292.
(5) New starting compound: o-Toluate => 1,2-Dihydroxy-6-methylcyclohexa-3,5-dienecarboxylate. o-Toluate + Oxygen + NADH + H+ <=> 1,2-Dihydroxy-6-methylcyclohexa-3,5-dienecarboxylate + NAD+ (R05428, EC 1.14.12.-). Catalysed by benzoate/toluate 1,2-dioxygenase subunit beta: benB.
(6) 1,2-Dihydroxy-6-methylcyclohexa-3,5-dienecarboxylate => 2,3-Dihydroxytoluene. Reaction R05314.
(7) New starting compound: m-Methylbenzoate => 1,6-Dihydroxy-5-methylcyclohexa-2,4-dienecarboxylate. m-Methylbenzoate + NADH + Oxygen + H+ <=> 1,6-Dihydroxy-5-methylcyclohexa-2,4-dienecarboxylate + NAD+ (R05665, EC 1.14.12.-). Catalysed by benzoate/toluate 1,2-dioxygenase subunit beta: benB.
(8) 1,6-Dihydroxy-5-methylcyclohexa-2,4-dienecarboxylate => 2,3-Dihydroxytoluene. Reaction R05309.

Catechol ortho-cleavage, catechol => 3-oxoadipate (module M00568, partly present)
(1) Catechol => cis,cis-Muconate. Catechol + Oxygen <=> cis,cis-Muconate (R00817, EC 1.13.11.1). Catalysed by catechol 1,2-dioxygenase: catA (PSR88_11960), catA (PSR88_12670).
(2) cis,cis-Muconate => (S)-5-Oxo-2,5-dihydrofuran-2-acetate. Reaction R06989.
(3) (S)-5-Oxo-2,5-dihydrofuran-2-acetate <=> 2-Oxo-2,3-dihydrofuran-5-acetate (R06990, EC 5.3.3.4). Catalysed by muconolactone D-isomerase: catC (PSR88_11950).
(4) 2-Oxo-2,3-dihydrofuran-5-acetate => 3-Oxoadipate. 2-Oxo-2,3-dihydrofuran-5-acetate + H2O <=> 3-Oxoadipate (R02991, EC 3.1.1.24). Catalysed by 3-oxoadipate enol-lactonase / 4-carboxymuconolactone decarboxylase: pcaD (PSR88_06775).

Further reactions
* 4-Hydroxy-2-oxopentanoate => Pyruvate + Acetaldehyde. Acetaldehyde + Pyruvate <=> 4-Hydroxy-2-oxopentanoate (R00750, EC 4.1.3.39). Catalysed by 4-hydroxy 2-oxovalerate aldolase: dmpG (PSR88_02445), dmpG (PSR88_19640), dmpG (PSR88_23070), dmpG (PSR88_29425).
* Acetaldehyde => Acetyl-CoA. Acetaldehyde + CoA + NAD+ <=> Acetyl-CoA + NADH + H+ (R00228, EC 1.2.1.10). Catalysed by acetaldehyde dehydrogenase: PSR88_19635.
* 4-Methylcatechol => 3-Methyl-cis,cis-hexadienedioate. 4-Methylcatechol + Oxygen <=> 3-Methyl-cis,cis-hexadienedioate (R05299, EC 1.13.11.1). Catalysed by catechol 1,2-dioxygenase: catA.
* Toluate => cis-1,2-Dihydroxy-4-methylcyclohexa-3,5-diene-1-carboxylate. Toluate + Oxygen + NADPH + H+ <=> cis-1,2-Dihydroxy-4-methylcyclohexa-3,5-diene-1-carboxylate + NADP+ (R05291, EC 1.14.12.-). Catalysed by benzoate/toluate 1,2-dioxygenase subunit beta: benB.
* 3,4-Dihydroxybenzoate => 3-Carboxy-cis,cis-muconate. 3,4-Dihydroxybenzoate + Oxygen <=> 3-Carboxy-cis,cis-muconate (R01631, EC 1.13.11.3). Catalysed by protocatechuate 3,4-dioxygenase, beta subunit: pcaH (PSR88_06760).
* 2-Carboxy-2,5-dihydro-5-oxofuran-2-acetate => 2-Oxo-2,3-dihydrofuran-5-acetate. 2-Carboxy-2,5-dihydro-5-oxofuran-2-acetate <=> 2-Oxo-2,3-dihydrofuran-5-acetate + CO2 (R03470, EC 4.1.1.44). Catalysed by 3-oxoadipate enol-lactonase / 4-carboxymuconolactone decarboxylase: pcaD.
* Benzoate => (1R,6S)-1,6-Dihydroxycyclohexa-2,4-diene-1-carboxylate. Benzoate + NADPH + H+ + Oxygen <=> (1R,6S)-1,6-Dihydroxycyclohexa-2,4-diene-1-carboxylate + NADP+ (R05622, EC 1.14.12.10). Catalysed by benzoate/toluate 1,2-dioxygenase subunit beta: benB.
* 2-Fluorobenzoate => 6-Fluorocyclohexadiene-cis,cis-1,2-diol-1-carboxylate. 2-Fluorobenzoate + NADH + H+ + Oxygen <=> 6-Fluorocyclohexadiene-cis,cis-1,2-diol-1-carboxylate + NAD+ (R08101, EC 1.14.12.10). Catalysed by benzoate/toluate 1,2-dioxygenase subunit beta: benB.
* 3-Fluorobenzoate => 5-Fluorocyclohexadiene-cis,cis-1,2-diol-1-carboxylate. 3-Fluorobenzoate + NADH + H+ + Oxygen <=> 5-Fluorocyclohexadiene-cis,cis-1,2-diol-1-carboxylate + NAD+ (R08109, EC 1.14.12.10). Catalysed by benzoate/toluate 1,2-dioxygenase subunit beta: benB.
* 4-Fluorobenzoate => 4-Fluorocyclohexadiene-cis,cis-1,2-diol-1-carboxylate. 4-Fluorobenzoate + NADH + H+ + Oxygen <=> 4-Fluorocyclohexadiene-cis,cis-1,2-diol-1-carboxylate + NAD+ (R08110, EC 1.14.12.10). Catalysed by benzoate/toluate 1,2-dioxygenase subunit beta: benB.

Modules complete in this genome
* Benzoate degradation, benzoate => catechol / methylbenzoate => methylcatechol (M00551)
